One subsystem of Model Exported from COBRA Toolbox (hongzhonglu/yeast_GEM_multi_omics_analysis), a genome-scale metabolic model of Saccharomyces cerevisiae S288C: 6 reactions and 7 genes.

- D-mannose 1-phosphate + GTP + H+ → diphosphate + GDP-alpha-D-mannose in the cytoplasm. mannose-1-phosphate guanylyltransferase, encoded by PSA1.
- D-mannose 1-phosphate ⇌ D-mannose 6-phosphate in the cytoplasm. phosphomannomutase, encoded by SEC53.
- D-mannose 6-phosphate ⇌ D-fructose 6-phosphate in the cytoplasm. mannose-6-phosphate isomerase, encoded by PMI40. alternative MetaNetX ID MNXR124423 (PR #220)
- ATP + D-fructose 6-phosphate → ADP + beta-D-fructose 2,6-bisphosphate + H+ in the cytoplasm. 6-phosphofructo-2-kinase, encoded by PFK26 or PFK27.
- ATP + D-fructose 1-phosphate → ADP + D-fructose 1,6-bisphosphate + H+ in the cytoplasm. fructose-1-phosphate kinase, no gene assigned.
- ATP + D-glyceraldehyde → ADP + glyceraldehyde 3-phosphate + H+ in the cytoplasm. D-glyceraldehyde kinase, encoded by DAK1 or DAK2. New rxns from databases curation (PR #304)

Subsystem: Fructose and mannose metabolism